YL27 (AGStecher/OMM12-Resource): 1D-myo-inositol hexakisphosphate biosynthesis IV (Dictyostelium)
Organism: an organism or community that the file does not name
4 reactions and 1 gene.

- D-glucose-6-phosphate <-> Inositol 3-phosphate in the cytosol. 1D-myo-inositol-3-phosphate lyase (isomerizing) (EC 5.5.1.4), encoded by QQR10023_1. KEGG R07324; MetaNetX MNXR101575.
- 6-O-phosphonato-alpha-D-glucopyranose <-> Inositol 3-phosphate in the cytosol. 1D-myo-inositol-3-phosphate lyase (isomerizing) (EC 5.5.1.4), encoded by QQR10023_1.
- beta-D-Glucose 6-phosphate <-> Inositol 3-phosphate in the cytosol. 1D-myo-inositol-3-phosphate lyase (isomerizing) (EC 5.5.1.4), encoded by QQR10023_1.
- H2O + D-glucose-6-phosphate -> Phosphate + L-Inositol in the cytosol. myo-Inositol Synthesis (EC 5.5.1.4), encoded by QQR10023_1.